BPE_RA8 (Devlin-Moyer/macaw): UDP-N-acetyl-D-galactosamine biosynthesis II
Organism: an organism or community that the file does not name
3 reactions and 4 genes.

1. UDP-N-acetylglucosamine pyrophosphorylase;N-acetylglucosamine-1-phosphate uridyltransferase;N-acetylglucosamine-1-phosphate uridylyltransferase (NAG1P-URIDYLTRANS-RXN), EC 2.7.7.23
   N-acetyl-alpha-D-glucosamine 1-phosphate + H+ + UTP => diphosphate + UDP-N-acetyl-alpha-D-glucosamine  (system)
   Genes: BP3730

2. UDP-N-acetylglucosamine 4'-epimerase;UDP-N-acetyl-glucosamine 4-epimerase;UDP-N-acetylglucosamine C4-epimerase;UDP-N-acetylglucosamine 4-epimerase (UDP-N-ACETYLGLUCOSAMINE-4-EPIMERASE-RXN), EC 5.1.3.7
   UDP-N-acetyl-alpha-D-glucosamine <=> UDP-N-acetyl-alpha-D-galactosamine  (system)
   Genes: BP1630 or BP3149

3. phosphoglucose isomerase;glucose-6-phosphate isomerase;Glucose-6-phosphate isomerase;glucose 6-phosphate isomerase;phosphohexose isomerase (PGLUCISOM-RXN), EC 5.3.1.9
   D-glucose-6-phosphate <=> beta-D-fructofuranose 6-phosphate  (system)
   Genes: BP3142

Genes: BP3730, BP1630, BP3149, BP3142